Path2Models BMID000000142442: Fatty acid elongation
Organism: Bacillus anthracis str. H9401
14 reactions and 7 genes.
The model assigns no subsystems; reactions are grouped by the KEGG pathway of their KEGG reaction, so a group may be only a fragment of its pathway. Arrows are two-way because the pipeline did not curate directions.

1. butanoyl-CoA:acetyl-CoA C-butanoyltransferase (MNXR343_i), EC 2.3.1.155, 2.3.1.16, 2.3.1.9
   CoA + 3-oxohexanoyl-CoA <=> acetyl-CoA(4-) + butanoyl-CoA  (intracellular)
   Genes: H9401_3505 or H9401_4041 or H9401_5330
   KEGG R01177

2. (S)-hydroxyhexanoyl-CoA:NAD+ oxidoreductase (MNXR2901_i), EC 1.1.1.211, 1.1.1.35
   H(+) + NADH(2-) + 3-oxohexanoyl-CoA <=> (S)-3-hydroxyhexanoyl-CoA + NAD(+)  (intracellular)
   Genes: H9401_5008
   KEGG R04748

3. (S)-Hydroxyhexanoyl-CoA hydro-lyase (MNXR1866_i), EC 4.2.1.-, 4.2.1.17, 4.2.1.74
   H2O + trans-hex-2-enoyl-CoA <=> (S)-3-hydroxyhexanoyl-CoA  (intracellular)
   Genes: H9401_4544
   KEGG R04749

4. (S)-hydroxyoctanoyl-CoA:NAD+ oxidoreductase (MNXR2902_i), EC 1.1.1.211, 1.1.1.35
   H(+) + NADH(2-) + 3-oxooctanoyl-CoA <=> (S)-3-hydroxyoctanoyl-CoA + NAD(+)  (intracellular)
   Genes: H9401_5008
   KEGG R04745

5. (S)-Hydroxyoctanoyl-CoA hydro-lyase (MNXR1867_i), EC 4.2.1.17, 4.2.1.74
   H2O + trans-oct-2-enoyl-CoA <=> (S)-3-hydroxyoctanoyl-CoA  (intracellular)
   Genes: H9401_4544
   KEGG R04746

6. (S)-hydroxydecanoyl-CoA:NAD+ oxidoreductase (MNXR2903_i), EC 1.1.1.211, 1.1.1.35
   H(+) + NADH(2-) + 3-oxodecanoyl-CoA <=> (S)-3-hydroxydecanoyl-CoA + NAD(+)  (intracellular)
   Genes: H9401_5008
   KEGG R04743

7. (S)-Hydroxydecanoyl-CoA hydro-lyase (MNXR1868_i), EC 4.2.1.17, 4.2.1.74
   H2O + trans-dec-2-enoyl-CoA <=> (S)-3-hydroxydecanoyl-CoA  (intracellular)
   Genes: H9401_4544
   KEGG R04744

8. (S)-3-hydroxydodecanoyl-CoA:NAD+ oxidoreductase (MNXR2904_i), EC 1.1.1.211, 1.1.1.35
   H(+) + NADH(2-) + 3-oxolauroyl-CoA <=> (S)-3-hydroxylauroyl-CoA + NAD(+)  (intracellular)
   Genes: H9401_5008
   KEGG R04741

9. (S)-3-Hydroxydodecanoyl-CoA hydro-lyase (MNXR1869_i), EC 4.2.1.17, 4.2.1.74
   H2O + trans-dodec-2-enoyl-CoA(4-) <=> (S)-3-hydroxylauroyl-CoA  (intracellular)
   Genes: H9401_4544
   KEGG R04170

10. (S)-3-Hydroxytetradecanoyl-CoA:NAD+ oxidoreductase (MNXR2905_i), EC 1.1.1.211, 1.1.1.35
   H(+) + NADH(2-) + 3-oxotetradecanoyl-CoA <=> (S)-3-hydroxytetradecanoyl-CoA + NAD(+)  (intracellular)
   Genes: H9401_5008
   KEGG R04739

11. (S)-3-Hydroxytetradecanoyl-CoA hydro-lyase (MNXR1870_i), EC 4.2.1.17, 4.2.1.74
   H2O + trans-tetradec-2-enoyl-CoA <=> (S)-3-hydroxytetradecanoyl-CoA  (intracellular)
   Genes: H9401_4544
   KEGG R04740

12. (S)-3-Hydroxyhexadecanoyl-CoA:NAD+ oxidoreductase (MNXR2906_i), EC 1.1.1.211, 1.1.1.35
   H(+) + NADH(2-) + 3-oxopalmitoyl-CoA(4-) <=> NAD(+) + (S)-3-hydroxypalmitoyl-CoA  (intracellular)
   Genes: H9401_5008
   KEGG R04737

13. (S)-3-Hydroxyhexadecanoyl-CoA hydro-lyase (MNXR1871_i), EC 4.2.1.17, 4.2.1.74
   H2O + (E)-hexadec-2-enoyl-CoA <=> (S)-3-hydroxypalmitoyl-CoA  (intracellular)
   Genes: H9401_4544
   KEGG R04738

14. Palmitoyl-CoA hydrolase (MNXR1988_i), EC 3.1.2.2, 3.1.2.22
   H2O + palmitoyl-CoA <=> H(+) + palmitate + CoA  (intracellular)
   Genes: H9401_1031 or H9401_4546
   KEGG R01274

Genes: H9401_3505, H9401_4041, H9401_5330, H9401_5008, H9401_4544, H9401_1031, H9401_4546